# Protein export - Pseudomonas aeruginosa PAO1-VE2
KEGG pathway paei03060
Organism: Pseudomonas aeruginosa PAO1-VE2 (Prokaryotes > Bacteria > other Gammaproteobacteria > Pseudomonas)
Derived from the reference map by orthology, which does not show that the pathway is active here.
Class: Genetic Information Processing > Folding, sorting and degradation

Genes
- secY (N296_4375): preprotein translocase, SecY subunit [K03076]
- secD (N296_3946): export membrane protein SecD [K03072]
- secF (N296_3945): export membrane protein SecF [K03074]
- yajC (N296_3947): preprotein translocase, YajC subunit [K03210]
- yidC (N296_5755): insertase [K03217]
- secA (N296_4548): preprotein translocase, SecA subunit [K03070; EC 7.4.2.8]
- secB (N296_5301): protein-export chaperone SecB [K03071]
- ffh (N296_3870): signal recognition particle protein [K03106; EC 3.6.5.4]
- ftsY (N296_383): signal recognition particle-docking protein FtsY [K03110]
- tatA (N296_5241): twin arginine-targeting translocase, TatA/E family protein [K03116]
- tatB (N296_5242): twin arginine-targeting protein translocase TatB [K03117]
- tatC (N296_5243): twin arginine-targeting protein translocase TatC [K03118]
- lepB (N296_1343): signal peptidase I [K03100; EC 3.4.21.89]
- lepB (N296_794): signal peptidase I [K03100; EC 3.4.21.89]
- lspA (N296_4709): signal peptidase II [K03101; EC 3.4.23.36]
